Lactobacillus spicheri strain LP38 (Tjmoutinho/Lactobacillus): Pyruvate metabolism
Organism: Levilactobacillus spicheri
8 reactions and 10 genes.
The model file names no subsystems; reactions are grouped by the subsystem or pathway that their identifiers have in BiGG, VMH, KEGG or MetaCyc, so a group may be only a fragment of its pathway.

reaction | equation | compartment | EC | gene rule | PMID
(R)-Lactate:ferricytochrome-c 2-oxidoreductase | 2 Cytochrome c3+ + D-Lactate ⇌ Pyruvate + 2 H+ + 2 Cytochrome c2+ | cytosol | 1.1.2.4 | 216463_._3_._peg_._1243 or 216463_._3_._peg_._838 | -
Pyruvate:oxygen 2-oxidoreductase (phosphorylating) | O2 + Phosphate + Pyruvate + H+ → CO2 + H2O2 + Acetylphosphate | cytosol | 1.2.3.3 | 216463_._3_._peg_._231 | -
diphosphate:acetate phosphotransferase | PPi + Acetate ⇌ Phosphate + Acetylphosphate | cytosol | 2.7.2.12 | 216463_._3_._peg_._697 or 216463_._3_._peg_._703 | -
(R)-Lactate:NAD+ oxidoreductase | NAD + D-Lactate ⇌ NADH + Pyruvate + H+ | cytosol | 1.1.1.28 | (216463_._3_._peg_._1243 or 216463_._3_._peg_._838) or (216463_._3_._peg_._1243 or 216463_._3_._peg_._838) | -
(S)-Lactate:ferricytochrome-c 2-oxidoreductase | 2 Cytochrome c3+ + L-Lactate ⇌ Pyruvate + 2 H+ + 2 Cytochrome c2+ | cytosol | 1.1.2.3 | 216463_._3_._peg_._193 or 216463_._3_._peg_._2432 | -
oxaloacetate carboxy-lyase (pyruvate-forming) | Oxaloacetate + H+ → CO2 + Pyruvate | cytosol | 1.1.1.38, 1.1.1.40, 4.1.1.112 | 216463_._3_._peg_._2384 | -
(S)-malate:NAD+ oxidoreductase (decarboxylating) | NAD + L-Malate → NADH + CO2 + Pyruvate | cytosol | 1.1.1.38, 1.1.1.39 | 216463_._3_._peg_._1479 | -
(S)-lactate acetaldehyde-lyase (formate-forming) | L-Lactate ⇌ Formate + Acetaldehyde | cytosol | 4.1.2.36 | 216463_._3_._peg_._2080 | -